# Riboflavin metabolism - Pseudomonas sp. Stari2
KEGG pathway psdt00740
Organism: Pseudomonas sp. Stari2 (Prokaryotes > Bacteria > other Gammaproteobacteria > Pseudomonas)
Projected from a reference pathway through KEGG orthologs, so not all of it need apply to this organism.
Class: Metabolism > Metabolism of cofactors and vitamins

Riboflavin biosynthesis, plants and bacteria, GTP => riboflavin/FMN/FAD (module M00125, complete in this genome):
Step 1: GTP => 2,5-Diamino-6-(5-phospho-D-ribosylamino)pyrimidin-4(3H)-one. GTP + 4 H2O <=> Formate + 2,5-Diamino-6-(5-phospho-D-ribosylamino)pyrimidin-4(3H)-one + 2 Orthophosphate (R00425, EC 3.5.4.25). Catalysed by GTP cyclohydrolase II: ribA (NH234_26430); 3,4-dihydroxy 2-butanone 4-phosphate synthase / GTP cyclohydrolase II: ribBA (NH234_17525), ribBA (NH234_26460).
Step 2: 2,5-Diamino-6-(5-phospho-D-ribosylamino)pyrimidin-4(3H)-one => 5-Amino-6-(5'-phosphoribosylamino)uracil. 2,5-Diamino-6-(5-phospho-D-ribosylamino)pyrimidin-4(3H)-one + H2O <=> 5-Amino-6-(5'-phosphoribosylamino)uracil + Ammonia (R03459, EC 3.5.4.26). Catalysed by diaminohydroxyphosphoribosylaminopyrimidine deaminase / 5-amino-6-(5-phosphoribosylamino)uracil reductase: ribD (NH234_26470).
Step 3: 5-Amino-6-(5'-phosphoribosylamino)uracil => 5-Amino-6-(5'-phospho-D-ribitylamino)uracil. 5-Amino-6-(5'-phospho-D-ribitylamino)uracil + NADP+ <=> 5-Amino-6-(5'-phosphoribosylamino)uracil + NADPH + H+ (R03458, EC 1.1.1.193). Catalysed by diaminohydroxyphosphoribosylaminopyrimidine deaminase / 5-amino-6-(5-phosphoribosylamino)uracil reductase: ribD.
Step 4: 5-Amino-6-(5'-phospho-D-ribitylamino)uracil => 5-Amino-6-(1-D-ribitylamino)uracil. 5-Amino-6-(5'-phospho-D-ribitylamino)uracil + H2O <=> 5-Amino-6-(1-D-ribitylamino)uracil + Orthophosphate (R07280, EC 3.1.3.104). Catalysed by FMN hydrolase / 5-amino-6-(5-phospho-D-ribitylamino)uracil phosphatase: NH234_28915.
Step 5: New starting compound: D-Ribulose 5-phosphate => L-3,4-Dihydroxybutan-2-one 4-phosphate. D-Ribulose 5-phosphate <=> L-3,4-Dihydroxybutan-2-one 4-phosphate + Formate (R07281, EC 4.1.99.12). Catalysed by 3,4-dihydroxy 2-butanone 4-phosphate synthase / GTP cyclohydrolase II: ribBA.
Step 6: 5-Amino-6-(1-D-ribitylamino)uracil + L-3,4-Dihydroxybutan-2-one 4-phosphate => 6,7-Dimethyl-8-(D-ribityl)lumazine. 5-Amino-6-(1-D-ribitylamino)uracil + L-3,4-Dihydroxybutan-2-one 4-phosphate <=> 6,7-Dimethyl-8-(D-ribityl)lumazine + 2 H2O + Orthophosphate (R04457, EC 2.5.1.78). Catalysed by 6,7-dimethyl-8-ribityllumazine synthase: NH234_22625, ribE (NH234_26455).
Step 7: 6,7-Dimethyl-8-(D-ribityl)lumazine => Riboflavin. 2 6,7-Dimethyl-8-(D-ribityl)lumazine <=> Riboflavin + 5-Amino-6-(1-D-ribitylamino)uracil (R00066, EC 2.5.1.9). Catalysed by riboflavin synthase: NH234_26465.
Step 8: Riboflavin => FMN. ATP + Riboflavin <=> ADP + FMN (R00549, EC 2.7.1.26). Catalysed by riboflavin kinase / FMN adenylyltransferase: ribF (NH234_25630).
Step 9: FMN => FAD. ATP + FMN <=> Diphosphate + FAD (R00161, EC 2.7.7.2). Catalysed by riboflavin kinase / FMN adenylyltransferase: ribF.

Further reactions:
FMN => Riboflavin. FMN + H2O <=> Riboflavin + Orthophosphate (R00548, EC 3.1.3.102). Catalysed by FMN hydrolase / 5-amino-6-(5-phospho-D-ribitylamino)uracil phosphatase: NH234_28915.
Reduced FMN => Dimethylbenzimidazole. Reduced FMN + Oxygen <=> Dimethylbenzimidazole + D-Erythrose 4-phosphate + H2O (R09083, EC 1.13.11.79). Catalysed by 5,6-dimethylbenzimidazole synthase: bluB (NH234_09530).
Dimethylallyl phosphate + Reduced FMN => Prenylated FMNH2. Dimethylallyl phosphate + Reduced FMN <=> Prenylated FMNH2 + Orthophosphate (R11225, EC 2.5.1.129). Catalysed by flavin prenyltransferase: NH234_18465, ubiX (NH234_26295).
FMN => Reduced FMN. Reduced FMN + NADP+ <=> FMN + NADPH + H+ (R05706, EC 1.5.1.38). Catalysed by FMN reductase: msuE (NH234_20780), ssuE (NH234_28485).
Dimethylallyl diphosphate => Dimethylallyl phosphate. Dimethylallyl diphosphate + H2O <=> Dimethylallyl phosphate + Orthophosphate (R12896, EC 3.6.1.-). Catalysed by ADP-ribose diphosphatase: NH234_03390.

Compounds on the reference map, across all species:
FAD; GTP; FMN; D-Ribulose 5-phosphate; Dimethylallyl diphosphate; Riboflavin; Ribitol; Reduced riboflavin; 5-Amino-6-(5'-phosphoribosylamino)uracil; 2,5-Diamino-6-(5-phospho-D-ribosylamino)pyrimidin-4(3H)-one; FADH2; Prenol; Lumichrome; Reduced FMN; Dimethylbenzimidazole; 6,7-Dimethyl-8-(D-ribityl)lumazine; 5-Amino-6-(5'-phospho-D-ribitylamino)uracil; 5-Amino-6-(1-D-ribitylamino)uracil; 7-Hydroxy-6-methyl-8-ribityllumazine; L-3,4-Dihydroxybutan-2-one 4-phosphate; 2-Amino-5-formylamino-6-(5-phospho-D-ribosylamino)pyrimidin-4(3H)-one; 2,5-Diamino-6-(5-phospho-D-ribitylamino)pyrimidin-4(3H)-one; Dimethylallyl phosphate; Prenylated FMNH2

Modules complete in this genome:
Riboflavin biosynthesis, plants and bacteria, GTP => riboflavin/FMN/FAD (M00125)

Related pathways:
Pentose phosphate pathway; Pentose and glucuronate interconversions; Purine metabolism; Porphyrin metabolism; Terpenoid backbone biosynthesis
